Porphyrin and chlorophyll metabolism in Saccharomyces cerevisiae S288C
Subsystem of Model Exported from COBRA Toolbox (hongzhonglu/yeast_GEM_multi_omics_analysis), a genome-scale metabolic model of Saccharomyces cerevisiae S288C. It holds 14 reactions and 23 genes.

1. 5-aminolevulinate synthase
   H+ + L-glycine + succinyl-CoA -> 5-aminolevulinate + carbon dioxide + coenzyme A  (cytoplasm)
   Genes: HEM1

2. porphobilinogen synthase
   2 5-aminolevulinate -> H+ + 2 H2O + porphobilinogen  (cytoplasm)
   Genes: HEM2

3. hydroxymethylbilane synthase
   H2O + 4 porphobilinogen -> 4 ammonium + preuroporphyrinogen  (cytoplasm)
   Genes: HEM3

4. uroporphyrinogen-III synthase
   preuroporphyrinogen -> H2O + uroporphyrinogen III  (cytoplasm)
   Genes: HEM4

5. uroporphyrinogen decarboxylase (uroporphyrinogen III)
   4 H+ + uroporphyrinogen III -> 4 carbon dioxide + coproporphyrinogen III  (cytoplasm)
   Genes: HEM12

6. coproporphyrinogen oxidase (O2 required)
   coproporphyrinogen III + 2 H+ + oxygen -> 2 carbon dioxide + 2 H2O + protoporphyrinogen  (cytoplasm)
   Genes: HEM13

7. protoporphyrinogen oxidase
   3 oxygen + 2 protoporphyrinogen -> 6 H2O + 2 protoporphyrin  (cytoplasm)
   Genes: HEM14

8. ferrochelatase
   iron(2+) + protoporphyrin -> ferroheme b + 2 H+  (cytoplasm)
   Genes: HEM15

9. Heme O synthase
   farnesyl diphosphate + ferroheme b + H2O -> diphosphate + heme o  (cytoplasm)
   Genes: COX10

10. heme O monooxygenase
   heme o + NADH + oxygen -> H2O + heme a + NAD  (cytoplasm)
   Genes: COX15 or (ARH1 and YAH1)

11. Cytochrome c apocytochrome-c-lyase
   Cytochrome c <-> ferroheme b + Apocytochrome c  (cytoplasm)
   Genes: CYC3 or CYT2
   Note: added after new annotation (PR #142) | MetaNetX ID curated (PR #220)

12. Fe(II):oxygen oxidoreductase; Fe2+:oxygen oxidoreductase
   4 H+ + 4 iron(2+) + oxygen <-> 2 H2O + 4 iron(3+)  (cytoplasm)
   Genes: YFH1
   Note: added after new annotation (PR #142)

13. Fe(II):NADP+ oxidoreductase
   NADPH + 2 iron(3+) <-> H+ + 2 iron(2+) + NADP(+)  (cytoplasm)
   Genes: FRE8 or FRE2 or FRE1 or FRE4 or FRE7 or FRE3 or FRE5
   Note: added after new annotation (PR #142)

14. Fe(II):NADP+ oxidoreductase
   NADPH + 2 iron(3+) <-> H+ + 2 iron(2+) + NADP(+)  (cytoplasm)
   Genes: FRE6
   Note: added after new annotation (PR #142)